Path2Models BMID000000141877: C5-Branched dibasic acid metabolism
Organism: Streptomyces avermitilis (strain ATCC 31267 / DSM 46492 / JCM 5070 / NCIMB 12804 / NRRL 8165 / MA-4680)
6 reactions and 15 genes.
The model assigns no subsystems; reactions are grouped by the KEGG pathway of their KEGG reaction, so a group may be only a fragment of its pathway. Arrows are two-way because the pipeline did not curate directions.

reaction | equation | compartment | EC | gene rule | PMID
MNXR15483_i: R03898 | H2O + citraconate(2-) <-> D-erythro-3-methylmalate(2-) | intracellular | 4.2.1.35 | leuD [SAV_2685] or leuC [SAV_2686] | -
MNXR14719_i: (2R,3S)-3-methylmalate:NAD+ oxidoreductase | NADH(2-) + CO(2) + 2-oxobutanoate <-> D-erythro-3-methylmalate(2-) + NAD(+) | intracellular | 1.1.1.85, 1.1.1.n5 | SAVERM_RS14170 [SAV_2718] | -
MNXR7636_i: (R)-2-Methylmalate hydro-lyase | H2O + citraconate(2-) <-> D-citramalate(2-) | intracellular | 4.2.1.35 | leuD [SAV_2685] or leuC [SAV_2686] | -
MNXR392_i: pyruvate:pyruvate acetaldehydetransferase (decarboxylating) | H(+) + 2 pyruvate <-> CO(2) + 2-acetyllactate | intracellular | 2.2.1.6, 4.1.3.18 | SAVERM_RS09600 [SAV_1819] or ilvN [SAV_2732] or SAVERM_RS14240 [SAV_2733] or SAVERM_RS27285 [SAV_5286] or MetaCyc_GJU1_1380_MONOMER or MetaCyc_GJU1_1831_MONOMER or MetaCyc_GJU1_5357_MONOMER or MetaCyc_GJU1_2753_MONOMER or MetaCyc_GJU1_2754_MONOMER | -
MNXR7097_i: 4-hydroxy-4-methyl-2-oxoglutarate pyruvate-lyase (pyruvate-forming) | 2 pyruvate <-> 4-hydroxy-4-methyl-2-oxoglutarate(2-) | intracellular | 4.1.3.17 | SAVERM_RS08570 [SAV_1617] | -
MNXR3139_i: Itaconate:CoA ligase (ADP-forming) | CoA + itaconate(2-) + ATP <-> itaconyl-CoA(5-) + ADP + phosphate | intracellular | 6.2.1.5 | sucD [SAV_1817] or sucC [SAV_1818] or sucD [SAV_3451] or sucC [SAV_3452] | -